One subsystem of Path2Models BMID000000141054, a genome-scale metabolic model of Sulfolobus islandicus (strain M.16.27): 3 reactions and 3 genes.
The model assigns no subsystems; reactions are grouped by the KEGG pathway of their KEGG reaction, so a group may be only a fragment of its pathway. Arrows are two-way because the pipeline did not curate directions.

1. ATP:glycerol 3-phosphotransferase, EC 2.7.1.30
   H(+) + sn-glycerol 3-phosphate(2-) + ADP <-> ATP + alditol  (intracellular)
   Genes: glpK [M1627_0518] or MetaCyc_GH3D_534_MONOMER

2. sn-glycerol-3-phosphate phosphohydrolase, EC 3.1.3.21
   H2O + sn-glycerol 3-phosphate(2-) <-> alditol + phosphate  (intracellular)
   Genes: glpK [M1627_0518]

3. D-Glyceraldehyde:NAD+ oxidoreductase, EC 1.2.1.3
   H2O + D-glyceraldehyde + NAD(+) <-> 2 H(+) + NADH(2-) + D-glycerate  (intracellular)
   Genes: aldhT [M1627_2325]

Genes: glpK, MetaCyc_GH3D_534_MONOMER, aldhT

Subsystem: Glycerolipid metabolism